gimme_output (diCenzo-GC/Tn-Core), a genome-scale metabolic model of an organism or community that the file does not name: subsystems with one or two reactions
The model file names no subsystems; reactions are grouped by the subsystem or pathway that their identifiers have in BiGG, VMH, KEGG or MetaCyc, so a group may be only a fragment of its pathway.

1. ATP:acetate phosphotransferase, EC 2.7.2.1, 2.7.2.15
   H+ + ATP + Acetate -> Acetylphosphate + ADP  (cytosol)
   Genes: smb21184
   Note: PROTEIN_ASSOCIATION:ackA2;KEGG_RID:R00315;PROTEIN_CLASS:2.7.2.1 Closed in the default model.
2. Acetyl-CoA:orthophosphate acetyltransferase, EC 2.3.1.8
   H+ + Acetyl-CoA + Phosphate -> Acetylphosphate + CoA  (cytosol)
   Genes: smb21532
   Note: PROTEIN_ASSOCIATION:pta;KEGG_RID:R00230;PROTEIN_CLASS:2.3.1.8 Closed in the default model.
Subsystem: Taurine and hypotaurine metabolism

1. Malate NAD oxidoreductase decarboxylating, EC 1.1.1.83
   NAD + D-Malate -> CO2 + NADH + Pyruvate  (cytosol)
   Genes: sma1846 and sma1846
   Note: PROTEIN_ASSOCIATION:(sma1846 and sma1846);KEGG_RID:R00215;PROTEIN_CLASS:1.1.1.83 Closed in the default model.
2. Acetoacetate:CoA ligase (AMP-forming), EC 6.2.1.16
   H+ + ATP + CoA + Acetoacetate -> PPi + AMP + Acetoacetyl-CoA  (cytosol)
   Genes: (smc00774 or sma0567) or ((smc00592 or smc02162 or smc00965 or smc00261))
   Note: PROTEIN_ASSOCIATION:((acsA2 or sma0567) or ((smc00592 or fadD or smc00965 or smc00261)));KEGG_RID:R01357;PROTEIN_CLASS:6.2.1.16 Closed in the default model.
Subsystem: Butanoate metabolism

1. D-Glucose-6-phosphate:NADP+ 1-oxoreductase, EC 1.1.1.363, 1.1.1.49
   NADP + D-glucose-6-phosphate <-> H+ + NADPH + 6-phospho-D-glucono-1-5-lactone  (cytosol)
   Genes: smc03070
   Note: PROTEIN_ASSOCIATION:zwf;KEGG_RID:R00835;PROTEIN_CLASS:1.1.1.49
Subsystem: pentose phosphate pathway (oxidative branch) I

1. UDPglucose:D-glucose-6-phosphate 1-alpha-D-glucosyltransferase, EC 2.4.1.15
   D-glucose-6-phosphate + UDP-glucose -> Trehalose 6-phosphate + UDP  (cytosol)
   Genes: sma0233
   Note: PROTEIN_ASSOCIATION:otsA;KEGG_RID:R02737;PROTEIN_CLASS:2.4.1.15 Closed in the default model.
Subsystem: trehalose biosynthesis I

1. GTP 7,8-8,9-dihydrolase, EC 3.5.4.16
   H2O + GTP -> H+ + Formate + 7,8-Dihydroneopterin 3'-triphosphate  (cytosol)
   Genes: smc01005
   Note: PROTEIN_ASSOCIATION:folE;KEGG_RID:R00424;PROTEIN_CLASS:3.5.4.16
Subsystem: superpathway of chorismate metabolism

1. (S)-3-Hydroxy-3-methylglutaryl-CoA acetoacetate-lyase, EC 4.1.3.4
   HMG-CoA -> Acetyl-CoA + Acetoacetate  (cytosol)
   Genes: smb21125
   Note: PROTEIN_ASSOCIATION:hmgL;KEGG_RID:R01360;PROTEIN_CLASS:4.1.3.4 Closed in the default model.
Subsystem: Synthesis and degradation of ketone bodies

1. 2-Methylpropanoyl-CoA:(acceptor) 2,3-oxidoreductase, EC 1.3.8.-
   Methacrylyl-CoA + FADH2 -> Isobutyryl-CoA + FAD  (cytosol)
   Genes: smb20753
   Note: PROTEIN_ASSOCIATION:smb20753;PROTEIN_CLASS:1.3.99.12 Closed in the default model.
Subsystem: L-valine degradation I

1. D-Arabinose-5-phosphate ketol-isomerase, EC 5.3.1.13
   D-Arabinose5-phosphate <-> D-Ribulose5-phosphate  (cytosol)
   Genes: smc02268 or smb20830
   Note: PROTEIN_ASSOCIATION:(kpsF3 or kpsF2);KEGG_RID:R01530;PROTEIN_CLASS:5.3.1.13
Subsystem: superpathway of (Kdo)2-lipid A biosynthesis

1. stearoyl-glycerol-3-phosphate O-acyltransferase, EC 2.3.1.15
   Glycerol-3-phosphate + strcoa -> CoA + 1-octadecanoyl-sn-glycerol 3-phosphate  (cytosol)
   Genes: smc01362 and smc01784
   Note: PROTEIN_ASSOCIATION:(smc01362 and plsX);PROTEIN_CLASS:2.3.1.15
Subsystem: superpathway of phospholipid biosynthesis I (bacteria)

1. ATP synthase (four protons for one ATP), EC 3.6.3.14, 7.1.2.2
   ADP [cytosol] + Phosphate [cytosol] + 4 H+ [extracellular space] -> 3 H+ [cytosol] + ATP [cytosol] + H2O [cytosol]
   Genes: smc00870 and smc02498 and (smc00868 or smc00869) and smc00872 and smc02501 and smc02500 and smc02499 and smc00871 and smc02502
   Note: PROTEIN_ASSOCIATION:(atpE and atpH and (atpF or atpF2) and atpI and atpD and atpG and atpA and atpB and atpC);PROTEIN_CLASS:3.6.3.14 Closed in the default model.
Subsystem: ATP biosynthesis

1. fatty-acid--CoA ligase (octadecanoate), EC 6.2.1.3
   H+ + ATP + CoA + ocdca -> PPi + AMP + strcoa  (cytosol)
   Genes: smc00592 or smc02162 or smc00965 or smc00261
   Note: PROTEIN_ASSOCIATION:(smc00592 or fadD or smc00965 or smc00261);PROTEIN_CLASS:6.2.1.3 Closed in the default model.
2. fatty-acid--CoA ligase (tetradecanoate), EC 6.2.1.3
   H+ + ATP + CoA + Myristic acid -> PPi + AMP + Myristoyl-CoA  (cytosol)
   Genes: smc00592 or smc02162 or smc00965 or smc00261
   Note: PROTEIN_ASSOCIATION:(smc00592 or fadD or smc00965 or smc00261);PROTEIN_CLASS:6.2.1.3 Closed in the default model.
Subsystem: long-chain fatty acid activation

1. FMNH2:NADP+ oxidoreductase, EC 1.5.1.-, 1.5.1.29, 1.5.1.38
   H+ + NADPH + FMN -> NADP + FMNH2  (cytosol)
   Genes: smb20573
   Note: PROTEIN_ASSOCIATION:smb20573;KEGG_RID:R05706;PROTEIN_CLASS:1.5.1.29
2. FMNH2:NAD+ oxidoreductase, EC 1.5.1.-, 1.5.1.29, 1.5.1.39
   H+ + NADH + FMN -> NAD + FMNH2  (cytosol)
   Genes: smb20573
   Note: PROTEIN_ASSOCIATION:smb20573;KEGG_RID:R05705;PROTEIN_CLASS:1.5.1.29
Subsystem: Butirosin and neomycin biosynthesis

1. NADH dehydrogenase (ubiquinone-8 ), EC 1.6.5.2, 1.6.5.3, 1.6.5.9
   H+ + NADH + Ubiquinone-8 -> NAD + Ubiquinol-8  (cytosol)
   Genes: smc04452 or smb20861
   Note: PROTEIN_ASSOCIATION:(ndh or smb20861);PROTEIN_CLASS:1.6.5.3 Closed in the default model.
Subsystem: aerobic respiration I (cytochrome c)

1. glycerol-3-phosphate dehydrogenase (ubiquinone-8), EC 1.1.5.3, 1.1.99.5
   Glycerol-3-phosphate + Ubiquinone-8 -> Glycerone-phosphate + Ubiquinol-8  (cytosol)
   Genes: smc02520
   Note: PROTEIN_ASSOCIATION:glpD;PROTEIN_CLASS:1.1.99.5
Subsystem: glycerol-3-phosphate to cytochrome bo oxidase electron transfer

1. L-Aspartate-4-semialdehyde hydro-lyase (adding pyruvate and, EC 4.2.1.52
   L-Aspartate4-semialdehyde + Pyruvate -> H+ + 2 H2O + Dihydrodipicolinate  (cytosol)
   Genes: sma0707 or smc02404 or smb20140 or smb21508 or smc03259
   Note: PROTEIN_ASSOCIATION:(sma0707 or dapA or dapA2 or dapA3 or smc03259);KEGG_RID:R02292;PROTEIN_CLASS:4.2.1.52
Subsystem: L-lysine biosynthesis I

1. Biotin:CoA ligase (AMP-forming), EC 6.2.1.11, 6.3.4.10, 6.3.4.11
   PPi + Biotinyl-5-AMP <-> H+ + ATP + BIOT  (cytosol)
   Genes: smc01928
   Note: PROTEIN_ASSOCIATION:birA;KEGG_RID:R01074;PROTEIN_CLASS:6.3.4.10
2. Biotinyl-5'-AMP:apo-[carboxylase] ligase (AMP-forming), EC 6.3.4.10, 6.3.4.11, 6.3.4.15
   Biotinyl-5-AMP -> AMP + Holo-[carboxylase]  (cytosol)
   Genes: smc01928
   Note: PROTEIN_ASSOCIATION:birA;KEGG_RID:R05145;PROTEIN_CLASS:6.3.4.15
Subsystem: Biotin metabolism

1. dihydoorotic acid dehydrogenase (quinone8), EC 1.3.3.1, 1.3.5.2
   Ubiquinone-8 + S-Dihydroorotate -> Ubiquinol-8 + Orotate  (cytosol)
   Genes: smc02245
   Note: PROTEIN_ASSOCIATION:pyrD;PROTEIN_CLASS:1.3.3.1
Subsystem: superpathway of histidine, purine, and pyrimidine biosynthesis

1. (S)-3-Hydroxybutanoyl-CoA:NADP+ oxidoreductase, EC 1.1.1.157
   NADP + (S)-3-Hydroxybutyryl-CoA -> H+ + NADPH + Acetoacetyl-CoA  (cytosol)
   Genes: smc00727
   Note: PROTEIN_ASSOCIATION:hbdA;KEGG_RID:R01976;PROTEIN_CLASS:1.1.1.157 Closed in the default model.
Subsystem: Benzoate degradation

1. UDPglucose 4-epimerase, EC 5.1.3.2
   UDP-glucose <-> UDP-galactose  (cytosol)
   Genes: smb20942 or smc02252 or sma0715 or smc01324 or smc04145 or smc00430 or smb20459 or smb21060 or smb21228 or smc03963
   Note: PROTEIN_ASSOCIATION:(exoB or galE or sma0715 or smc01324 or smc04145 or smc00430 or smb20459 or smb21060 or smb21228 or sqdC);KEGG_RID:R00291;PROTEIN_CLASS:5.1.3.2
Subsystem: Galactose metabolism

1. UTP:alpha-D-glucose-1-phosphate uridylyltransferase, EC 2.7.7.9
   Glucose-1-phosphate + UTP <-> PPi + UDP-glucose  (cytosol)
   Genes: smc04023 or smb20960
   Note: PROTEIN_ASSOCIATION:(exoN2 or exoN);KEGG_RID:R00289;PROTEIN_CLASS:2.7.7.9
Subsystem: Pentose and glucuronate interconversions

1. L-Phenylalanine:2-oxoglutarate aminotransferase, EC 2.6.1.1, 2.6.1.5, 2.6.1.57
   L-Phenylalanine + 2-Oxoglutarate <-> L-Glutamate + Phenylpyruvate  (cytosol)
   Genes: smc03885 and (smc02393 or smc00710 or sma0387)
   Note: PROTEIN_ASSOCIATION:(hisC2 and (smc02393 or hisC1 or hisC3));KEGG_RID:R00694;PROTEIN_CLASS:2.6.1.58
Subsystem: Phenylalanine metabolism

1. Succinate:(acceptor) oxidoreductase, EC 1.3.99.1
   Fumarate + FADH2 <-> Succinate + FAD  (cytosol)
   Genes: smc02466 and smc02465 and smc02464 and smc02463
   Note: PROTEIN_ASSOCIATION:(sdhB and sdhA and sdhD and sdhC);KEGG_RID:R00408;PROTEIN_CLASS:1.3.99.1
Subsystem: Carbon fixation pathways in prokaryotes

1. Pyrophosphate phosphohydrolase, EC 3.6.1.1
   H2O + PPi -> 2 H+ + 2 Phosphate  (cytosol)
   Genes: smc03239
   Note: PROTEIN_ASSOCIATION:ppa;KEGG_RID:R00004;PROTEIN_CLASS:3.6.1.1
2. pyrophosphate-energized proton pump, EC 3.6.1.1
   H2O [cytosol] + PPi [cytosol] -> H+ [cytosol] + 2 Phosphate [cytosol] + H+ [extracellular space]
   Genes: smc01780
   Note: PROTEIN_ASSOCIATION:hppA Closed in the default model.
Subsystem: (aminomethyl)phosphonate degradation

1. heptosyltransferase I (LPS core synthesis), EC 2.4.-.-
   kdo2-lipid a + ADP-L-glycero-D-manno-heptose -> ADP + heptosyl-kdo2-lipidA  (cytosol)
   Genes: unknown gene
   Note: PROTEIN_ASSOCIATION:Unknown;PROTEIN_CLASS:2.4.1.-
2. heptosyltransferase II (LPS core synthesis), EC 2.-.-.-
   ADP-L-glycero-D-manno-heptose + heptosyl-kdo2-lipidA -> ADP + heptosyl-heptosyl-kdo2-lipidA  (cytosol)
   Genes: unknown gene
   Note: PROTEIN_ASSOCIATION:Unknown;PROTEIN_CLASS:2.4.1.-
Subsystem: Lipid A-core biosynthesis (E. coli K-12)

1. enoyl-[acyl-carrier-protein] reductase (NADH) (n-C16:0), EC 1.3.1.9
   H+ + NADH + (2E)-Hexadecenoyl-[acp] -> NAD + Palmitoyl-ACP  (cytosol)
   Genes: smc00005 and smc00326
   Note: PROTEIN_ASSOCIATION:(FabI1 and FabI2)
2. fatty-acyl-ACP hydrolase, EC 3.1.2.14
   H2O + Palmitoyl-ACP -> H+ + ACP + Palmitate  (cytosol)
   Genes: smc02273
   Note: PROTEIN_ASSOCIATION:rkpA;PROTEIN_CLASS:1.17.4.1 Closed in the default model.
Subsystem: superpathway of fatty acid biosynthesis II (plant)

1. UDP galactose:undecaprenyl-phosphate galactose phosphotransferase, EC 2.7.8.6
   Undecaprenylphosphate + UDP-galactose <-> UMP + alpha-D-Galactosyl-diphosphoundecaprenol  (cytosol)
   Genes: smb20946
   Note: PROTEIN_ASSOCIATION:exoY;PROTEIN_CLASS:2.7.8.6
Subsystem: succinoglycan biosynthesis